reactive oxygen species degradation in an organism or community that the file does not name
Subsystem of Ectocarpus_Saccharina_orthofinder (natJimenez/eukaryo_methods), a genome-scale metabolic model of an organism or community that the file does not name. It holds 3 reactions and 18 genes.

reaction | equation | compartment | EC | gene rule | PMID
CATAL-RXN: catalase | 2 hydrogen peroxide -> 2 H2O + oxygen | cytosol | - | CBJ26817.1 | -
GLUTATHIONE-PEROXIDASE-RXN: glutathione peroxidase | 2 glutathione + hydrogen peroxide -> glutathione disulfide + 2 H2O | cytosol | - | (CBJ48820.1) or (CBN79130.1) or (CBN75459.1 and CBN73797.1) or (CBJ33543.1) or (CBN80267.1 and CBN74506.1) or (CBJ26832.1) or (CBJ28851.1 and CBJ28850.1) or (CBJ30560.1) | -
SUPEROX-DISMUT-RXN: superoxide dismutase | 2 superoxide + 2 H+ -> hydrogen peroxide + oxygen | cytosol | - | (CBJ48355.1) or (CBJ25614.1) or (CBN79353.1) or (CBJ28064.1) or (CBN76241.1 and CBJ30867.1) | -

Genes: CBJ26817.1, CBJ48820.1, CBN79130.1, CBN75459.1, CBN73797.1, CBJ33543.1, CBN80267.1, CBN74506.1, CBJ26832.1, CBJ28851.1, CBJ28850.1, CBJ30560.1, CBJ48355.1, CBJ25614.1, CBN79353.1, CBJ28064.1, CBN76241.1, CBJ30867.1